Cardiolipin Biosynthesis CL(10:0/i-12:0/16:0/a-21:0) (PW181916)

Organism: Homo sapiens
Category: Metabolic

Description:
Cardiolipin (CL) is an important component of the inner mitochondrial membrane where it constitutes about 20% of the total lipid composition. It is essential for the optimal function of numerous enzymes that are involved in mitochondrial energy metabolism (Wikipedia). Cardiolipin biosynthesis occurs mainly in the mitochondria, but there also exists an alternative synthesis route for CDP-diacylglycerol that takes place in the endoplasmic reticulum. This second route may supplement this pathway. All membrane-localized enzymes are coloured dark green in the image. First, dihydroxyacetone phosphate (or glycerone phosphate) from glycolysis is used by the cytosolic enzyme glycerol-3-phosphate dehydrogenase [NAD(+)] to synthesize sn-glycerol 3-phosphate. Second, the mitochondrial outer membrane enzyme glycerol-3-phosphate acyltransferase esterifies an acyl-group to the sn-1 position of sn-glycerol 3-phosphate to form 1-acyl-sn-glycerol 3-phosphate (lysophosphatidic acid or LPA). Third, the enzyme 1-acyl-sn-glycerol-3-phosphate acyltransferase converts LPA into phosphatidic acid (PA or 1,2-diacyl-sn-glycerol 3-phosphate) by esterifying an acyl-group to the sn-2 position of the glycerol backbone. PA is then transferred to the inner mitochondrial membrane to continue cardiolipin synthesis. Fourth, magnesium-dependent phosphatidate cytidylyltransferase catalyzes the conversion of PA into CDP-diacylglycerol. Fifth, CDP-diacylglycerol--glycerol-3-phosphate 3-phosphatidyltransferase synthesizes phosphatidylglycerophosphate (PGP). Sixth, phosphatidylglycerophosphatase and protein-tyrosine phosphatase dephosphorylates PGP to form phosphatidylglycerol (PG). Last, cardiolipin synthase catalyzes the synthesis of cardiolipin by transferring a phosphatidyl group from a second CDP-diacylglycerol to PG. It requires a divalent metal cation cofactor.

Reactions among these elements:
1. Dihydroxyacetone phosphate + NADH => Glycerol 3-phosphate + NAD; enzyme: Glycerol-3-phosphate dehydrogenase [NAD(+)], cytoplasmic (GPD1)
2. Decanoyl-CoA + Glycerol 3-phosphate => Coenzyme A + LysoPA(10:0/0:0); enzyme: Glycerol-3-phosphate acyltransferase (GPAM), glycerol-3-phosphate acyltransferase
3. LysoPA(10:0/0:0) + Isododecanoyl-CoA => Coenzyme A + PA(10:0/i-12:0); enzyme: 1-Acyl-sn-glycerol-3-phosphate acyltransferase epsilon

Proteins:
Glycerol-3-phosphate dehydrogenase [NAD(+)], cytoplasmic (GPD1, P21695); 1-Acyl-sn-glycerol-3-phosphate acyltransferase epsilon (AGPAT5, Q9NUQ2); Phosphatidate cytidylyltransferase 2 (CDS2, O95674); CDP-diacylglycerol--glycerol-3-phosphate 3-phosphatidyltransferase, mitochondrial (PGS1, Q32NB8); Phosphatidylglycerophosphatase and protein-tyrosine phosphatase 1 (PTPMT1, Q8WUK0); Cardiolipin synthase (CRLS1, Q9UJA2); Glycerol-3-phosphate acyltransferase

Genes in the diagram:
GPAM

Metabolites:
Coenzyme A; Cytidine monophosphate; Cytidine triphosphate; Decanoyl-CoA; Dihydroxyacetone phosphate; Glycerol 3-phosphate; Hydrogen Ion; Isododecanoyl-CoA; LysoPA(10:0/0:0); NAD; NADH; PA(10:0/i-12:0); PG(16:0/16:0); Phosphate; Pyrophosphate; Water

References:
PMID 16678169, PMID 21173190, PMID 22409430, PMID 16460752